One subsystem of Path2Models BMID000000141138, a genome-scale metabolic model of Haloquadratum walsbyi (strain DSM 16790 / HBSQ001): 1 reaction and 1 gene.
The model assigns no subsystems; reactions are grouped by the KEGG pathway of their KEGG reaction, so a group may be only a fragment of its pathway. Arrows are two-way because the pipeline did not curate directions.

- piceatannol ⇌ trans-resveratrol in the intracellular. R04257 (EC 1.14.-.-), encoded by HQ_RS00100.

Subsystem: Stilbenoid, diarylheptanoid and gingerol biosynthesis